Exchange and demand reactions in Lactobacillus crispatus
Subsystem of Lactobacillus crispatus strain VMC7 (Tjmoutinho/Lactobacillus), a genome-scale metabolic model of Lactobacillus crispatus. It holds 92 reactions.

Boundary reactions, extracellular, both ways: H+; L-methionine R-oxide; Pb; Glycine; L-alanylglycine; ala-L-Thr-L; ala-L-glu-L; Salicin; Cd2+; GLUM; D-Fructose; H2O; Cu2+; D-Mannitol; Cys-Gly; NH3; Maltose; Glycerol; Gly-Met; Phosphate; L-Methionine; Zn2+; ala-L-asp-L; Sucrose; Dulcose; Gly-Phe; D-Serine; L-Glutamate; GABA; L-Serine; D-Methionine; N-Acetyl-D-glucosamine; Gly-Cys; Ursin; XAN; Gly-Gln; Riboflavin; Amylotriose; Sorbitol; D-Alanine; Mg; L-Malate; Na+; D-Mannose; Gly-Tyr; fe3; Mn2+; L-Methionine S-oxide; 2-Oxoglutarate; Hg2+; Ala-Leu; gly-asp-L; D-Glucose; TRHL; gly-pro-L; Maltohexaose; Gly-Leu; O2; gly-glu-L; Ala-Gln; Uracil; L-Glutamine; met-L-ala-L; gly-asn-L; K+; Ala-His; Thiamin; CELB; CO2; L-Isoleucine; Spermidine; L-Tryptophan; ocdca; L-Lysine; Folate; Putrescine; Heme; Co2+; Cobinamide; dGTP; NADP; Menaquinone 7; L-Valine; Ca2+; Lanosterol; Sulfate; meso-2,6-Diaminopimelate; CoA; Cl-; GTP; L-Arginine.
Boundary reactions, cytosol, both ways: Biomass.